One subsystem of GCA_042849935.1 (dienerlab/2026_strain_course), a genome-scale metabolic model of an organism or community that the file does not name: 10 reactions and 8 genes.

1. ATP:alpha-D-glucose-1-phosphate adenylyltransferase, EC 2.7.7.27
   ATP + Glucose-1-phosphate ⇌ PPi + ADPglucose  (cytosol)
   Genes: BAABZL010000001_1_1391 or BAABZL010000001_1_349 or BAABZL010000001_1_350
   KEGG R00948; MetaNetX MNXR100243

2. glycogen synthase (ADPGlc), EC 2.4.1.21
   ADPglucose + glycogen(n-1) → ADP + Glycogen  (cytosol)
   Genes: BAABZL010000001_1_1767

3. 1,4-alpha-glucan branching enzyme, EC 2.4.1.18
   Amylose ⇌ Glycogen  (cytosol)
   Genes: BAABZL010000001_1_302 or BAABZL010000001_1_5317

4. alpha-D-Glucose 1-phosphate 1,6-phosphomutase, EC 5.4.2.2
   Glucose-1-phosphate ⇌ D-glucose-6-phosphate  (cytosol)
   Genes: BAABZL010000001_1_4992
   KEGG R08639; MetaNetX MNXR102548

5. D-Ribose 1,5-phosphomutase, EC 5.4.2.7
   Ribose 1-phosphate ⇌ ribose-5-phosphate  (cytosol)
   Genes: BAABZL010000001_1_36 or BAABZL010000001_1_4992
   MetaNetX MNXR106810

6. alpha-D-Hexose 1-phosphate 1,6-phosphomutase, EC 5.4.2.2
   alpha-D-Hexose 1-phosphate ⇌ alpha-D-Hexose 6-phosphate  (cytosol)
   Genes: BAABZL010000001_1_4992
   KEGG R03319; MetaNetX MNXR108091

7. 1,4-alpha-glucan branching enzyme (glycogen -> bglycogen), EC 2.4.1.18
   branching glycogen → Glycogen  (cytosol)
   Genes: BAABZL010000001_1_302 or BAABZL010000001_1_5317

8. alpha-D-glucose 1,6-phosphomutase, EC 5.4.2.2
   Glucose-1-phosphate ⇌ beta-D-Glucose 6-phosphate  (cytosol)
   Genes: BAABZL010000001_1_4992

9. D-Ribose 1,5-phosphomutase, EC 5.4.2.7
   Ribose 1-phosphate ⇌ alpha-D-Ribose 5-phosphate  (cytosol)
   Genes: BAABZL010000001_1_36 or BAABZL010000001_1_4992

10. rxn90051_c0, EC 2.4.1.21
   H2O + 4 ATP + 4 Glucose-1-phosphate → 4 PPi + 4 ADP + glycogen(n-1)  (cytosol)
   Genes: BAABZL010000001_1_1767

Subsystem: glycogen biosynthesis I (from ADP-D-Glucose)